Path2Models BMID000000142492: Glutathione metabolism
Organism: Mycobacterium smegmatis (strain ATCC 700084 / mc(2)155)
11 reactions and 14 genes.
The model assigns no subsystems; reactions are grouped by the KEGG pathway of their KEGG reaction, so a group may be only a fragment of its pathway. Arrows are two-way because the pipeline did not curate directions.

reaction | equation | compartment | EC | gene rule | PMID
MNXR2793_i: 6-phospho-D-gluconate:NADP+ 2-oxidoreductase (decarboxylating) | CO(2) + D-ribulose 5-phosphate(2-) + NADPH <=> 6-phosphonatooxy-D-gluconate + NADP(+) | intracellular | 1.1.1.-, 1.1.1.44 | MSMEI_0004 or MSMEI_3547 | -
MNXR2456_i: D-glucose-6-phosphate:NADP+ 1-oxidoreductase | H(+) + 6-O-phosphono-D-glucono-1,5-lactone + NADPH <=> NADP(+) + beta-D-glucose 6-phosphate(2-) | intracellular | 1.1.1.49 | MSMEI_0307 or MSMEI_3023 | -
MNXR31729_i: Isocitrate:NADP+ oxidoreductase (decarboxylating) | CO(2) + 2-oxoglutarate + NADPH <=> NADP(+) + isocitrate(3-) | intracellular | 1.1.1.42 | MSMEI_1615 | -
MNXR2826_i: glutathione:NADP+ oxidoreductase | H(+) + glutathione disulfide(2-) + NADPH <=> NADP(+) + 2 glutathione | intracellular | 1.6.4.2, 1.8.1.7 | MSMEI_2549 | -
MNXR2828_i: glutathione:hydrogen-peroxide oxidoreductase | hydrogen peroxide + 2 glutathione <=> glutathione disulfide(2-) + 2 H2O | intracellular | 1.11.1.9 | MSMEI_5679 | -
MNXR31648_i: glutathione gamma-glutamylaminopeptidase | H2O + glutathione <=> L-cysteinylglycine + L-glutamate | intracellular | 2.3.2.2, 3.4.11.4, 3.4.19.13 | MSMEI_0179 or MSMEI_1427 or MSMEI_1576 or MSMEI_2999 | -
MNXR718_i: L-cysteinylglycine dipeptidase | H2O + L-cysteinylglycine <=> glycine + L-cysteine zwitterion | intracellular | 3.4.11.1, 3.4.11.2, 3.4.11.23, 3.4.13.-, 3.4.13.18, 3.4.13.3 | MSMEI_4573 or MSMEI_4179 | -
MNXR32879_i: L-glutamate:L-cysteine gamma-ligase (ADP-forming) | H(+) + L-gamma-glutamyl-L-cysteinate(1-) + ADP + phosphate <=> ATP + L-cysteine zwitterion + L-glutamate | intracellular | 6.3.2.2 | MSMEI_6089 | -
MNXR48635_i: (5-Glutamyl)-peptide:amino-acid 5-glutamyltransferase | H2O + R-S-Glutathione <=> H(+) + R-S-Cysteinylglycine + L-glutamate | intracellular | 2.3.2.2 | MSMEI_0179 or MSMEI_1427 or MSMEI_1576 or MSMEI_2999 | -
MNXR15854_i: R04951 | H2O + R-S-Cysteinylglycine <=> S-alkyl-L-cysteine + glycine | intracellular | 3.4.11.1, 3.4.11.2, 3.4.11.23, 3.4.13.- | MSMEI_4573 or MSMEI_4179 | -
MNXR54737_i: glutathione:L-amino-acid 5-glutamyltransferase | H(+) + an L-amino acid + glutathione <=> 5-L-glutamyl amino acid + L-cysteinylglycine | intracellular | 2.3.2.2 | MSMEI_0179 or MSMEI_1427 or MSMEI_1576 or MSMEI_2999 | -

Genes: MSMEI_0004, MSMEI_3547, MSMEI_0307, MSMEI_3023, MSMEI_4573, MSMEI_4179, MSMEI_0179, MSMEI_1427, MSMEI_1576, MSMEI_2999, MSMEI_5679, MSMEI_1615, MSMEI_6089, MSMEI_2549